Bacterial chemotaxis - Bartonella sp. A1379B
KEGG pathway bara02030
Organism: Bartonella sp. A1379B (Prokaryotes > Bacteria > Alphaproteobacteria > Bartonella)
Projected from a reference pathway through KEGG orthologs, so not all of it need apply to this organism.
Class: Cellular Processes > Cell motility

## Interactions and regulation (reference wiring, genes placed by orthology)
  The complex of BA1379B_008030 [fliN] + BA1379B_008010 [fliM] + BA1379B_008040 [fliG] acts indirectly on the complex of BA1379B_008000 [motA] + BA1379B_007810 [motB].

## Genes
  BA1379B_008040: flagellar motor switch protein FliG [K02410]
  BA1379B_008010: flagellar motor switch protein FliM [K02416]
  BA1379B_008030: flagellar motor switch protein FliN/FliY [K02417]
  BA1379B_008000: chemotaxis protein MotA [K02556]
  BA1379B_007810: chemotaxis protein MotB [K02557]
